One subsystem of Alcanivorax-pacificus (paromita98/RECONSTRUCTION-OF-GENOME-SCALE-METABOLIC-MODEL), a genome-scale metabolic model of Isoalcanivorax pacificus: 26 reactions and 1 gene.

- NAD + Glycerol ⇌ H+ + NADH + D-Glyceraldehyde in the cytosol. Glycerol:NAD+ oxidoreductase (EC 1.1.1.1), no gene assigned.
- NADP + Glycerol ⇌ H+ + NADPH + D-Glyceraldehyde in the cytosol. Glycerol:NADP+ oxidoreductase (EC 1.1.1.2), encoded by NZ_CP004387_1_2061298_2062341.
- NADP + Xylitol ⇌ H+ + NADPH + Xylose in the cytosol. Xylitol:NADP+ oxidoreductase (EC 1.1.1.21, 1.1.1.139), no gene assigned.
- NAD + L-Lyxitol ⇌ H+ + NADH + L-Arabinose in the cytosol. L-Arabitol:NAD+ 1-oxidoreductase (EC 1.1.1.21, 1.1.1.139), no gene assigned.
- NADP + L-Lyxitol ⇌ H+ + NADPH + L-Arabinose in the cytosol. L-Arabitol:NADP+ 1-oxidoreductase (EC 1.1.1.21, 1.1.1.139), no gene assigned.
- NADP + Sorbitol ⇌ H+ + NADPH + D-Glucose in the cytosol. D-Glucitol:NADP+ 1-oxidoreductase (EC 1.1.1.21, 1.1.1.139), no gene assigned.
- NADP + 1,2-Propanediol ⇌ H+ + NADPH + Lactaldehyde in the cytosol. Propane-1,2-diol:NAD+ 1-oxidoreductase (EC 1.1.1.55), encoded by NZ_CP004387_1_2061298_2062341.
- NAD + Lactaldehyde ⇌ H+ + NADH + 2-Oxopropanal in the cytosol. Lactaldehyde:NAD+ 1-oxidoreductase (EC 1.1.1.21, 1.1.1.139), no gene assigned.
- NAD + D-Lactaldehyde ⇌ H+ + NADH + 2-Oxopropanal in the cytosol. (R)-Lactaldehyde:NAD+ oxidoreductase (EC 1.1.1.78), no gene assigned.
- NAD + L-Lactaldehyde ⇌ H+ + NADH + 2-Oxopropanal in the cytosol. Lactaldehyde:NAD+ 1-oxidoreductase (EC 1.1.1.21, 1.1.1.139), no gene assigned.
- NAD + Alditol ⇌ H+ + NADH + Aldose in the cytosol. Alditol:NAD+ 1-oxidoreductase (EC 1.1.1.21, 1.1.1.139), no gene assigned.
- NADP + Alditol ⇌ H+ + NADPH + Aldose in the cytosol. Alditol:NADP+ 1-oxidoreductase (EC 1.1.1.21, 1.1.1.139), no gene assigned.
- H+ + NADH + Galactose ⇌ NAD + Dulcose in the cytosol. galactitol:NAD+ 1-oxidoreductase (EC 1.1.1.21, 1.1.1.139), no gene assigned.
- H+ + NADPH + Galactose ⇌ NADP + Dulcose in the cytosol. galactitol:NADP+ 1-oxidoreductase (EC 1.1.1.21, 1.1.1.139), no gene assigned.
- H+ + NADH + beta D-Galactose ⇌ NAD + Dulcose in the cytosol. galactitol:NAD+ 1-oxidoreductase (EC 1.1.1.21, 1.1.1.139), no gene assigned.
- H+ + NADH + alpha-D-Galactose ⇌ NAD + Dulcose in the cytosol. galactitol:NAD+ 1-oxidoreductase (EC 1.1.1.21, 1.1.1.139), no gene assigned.
- H+ + NADPH + beta D-Galactose ⇌ NADP + Dulcose in the cytosol. galactitol:NADP+ 1-oxidoreductase (EC 1.1.1.21, 1.1.1.139), no gene assigned.
- H+ + NADPH + alpha-D-Galactose ⇌ NADP + Dulcose in the cytosol. galactitol:NADP+ 1-oxidoreductase (EC 1.1.1.21, 1.1.1.139), no gene assigned.
- NADP + Xylitol ⇌ H+ + NADPH + alpha-D-Xylose in the cytosol. xylitol:NADP+ oxidoreductase (EC 1.1.1.21, 1.1.1.139), no gene assigned.
- NADP + Xylitol ⇌ H+ + NADPH + beta-D-Xylose in the cytosol. xylitol:NADP+ oxidoreductase (EC 1.1.1.21, 1.1.1.139), no gene assigned.
- NAD + L-Lyxitol ⇌ H+ + NADH + beta-L-Arabinose in the cytosol. L-Arabitol:NAD+ 1-oxidoreductase (EC 1.1.1.21, 1.1.1.139), no gene assigned.
- NADP + L-Lyxitol ⇌ H+ + NADPH + beta-L-Arabinose in the cytosol. L-Arabitol:NADP+ 1-oxidoreductase (EC 1.1.1.21, 1.1.1.139), no gene assigned.
- NAD + L-Lyxitol ⇌ H+ + NADH + alpha-L-Arabinose in the cytosol. L-Arabitol:NAD+ 1-oxidoreductase (EC 1.1.1.21, 1.1.1.139), no gene assigned.
- NADP + L-Lyxitol ⇌ H+ + NADPH + alpha-L-Arabinose in the cytosol. L-Arabitol:NADP+ 1-oxidoreductase (EC 1.1.1.21, 1.1.1.139), no gene assigned.
- NADP + (2S)-propane-1,2-diol ⇌ H+ + NADPH + L-Lactaldehyde in the cytosol. Propane-1,2-diol:NAD+ 1-oxidoreductase (EC 1.1.1.55), encoded by NZ_CP004387_1_2061298_2062341.
- NADP + (R)-1,2-Propanediol ⇌ H+ + NADPH + D-Lactaldehyde in the cytosol. Propane-1,2-diol:NAD+ 1-oxidoreductase (EC 1.1.1.21, 1.1.1.139), no gene assigned.

Subsystem: D-galactose degradation IV